Escherichia_coli_K12_SEED_model (yw595/SEED): Glyoxylate and dicarboxylate metabolism
Organism: Escherichia coli K-12
12 reactions and 14 genes.
The model file names no subsystems; reactions are grouped by the subsystem or pathway that their identifiers have in BiGG, VMH, KEGG or MetaCyc, so a group may be only a fragment of its pathway.

1. 2-Phosphoglycolate phosphohydrolase, EC 3.1.3.18
   H2O + 2-Phosphoglycolate -> Phosphate + H+ + Glycolate  (cytosol)
   Genes: peg.3320

2. Hydroxypyruvate ketol-isomerase, EC 5.3.1.22
   Hydroxypyruvate <-> Tartronate semialdehyde  (cytosol)
   Genes: peg.504

3. (R)-Glycerate:NAD+ oxidoreductase, EC 1.1.1.60
   NADH + H+ + Tartronate semialdehyde -> NAD + Glycerate  (cytosol)
   Genes: peg.3070orpeg.505

4. (R,R)-Tartrate hydro-lyase, EC 4.2.1.81
   Tartrate -> H2O + Oxaloacetate  (cytosol)
   Genes: peg.3009andpeg.3010

5. Isocitrate glyoxylate-lyase, EC 4.1.3.1
   Isocitrate -> Succinate + Glyoxalate  (cytosol)
   Genes: peg.3924

6. Glyoxylate carboxy-lyase (dimerizing), EC 4.1.1.47
   2 Glyoxalate + H+ -> CO2 + Tartronate semialdehyde  (cytosol)
   Genes: peg.503

7. Glycolate:NADP+ oxidoreductase, EC 1.1.1.79
   NADPH + Glyoxalate + H+ -> NADP + Glycolate  (cytosol)
   Genes: peg.1018orpeg.3485

8. Glycolate:NAD+ oxidoreductase, EC 1.1.1.26
   NADH + Glyoxalate + H+ -> NAD + Glycolate  (cytosol)
   Genes: peg.3485orpeg.1018

9. glycolaldehyde:NAD+ oxidoreductase, EC 1.2.1.21
   H2O + NAD + Glycolaldehyde -> NADH + 2 H+ + Glycolate  (cytosol)
   Genes: peg.1403

10. 10-Formyltetrahydrofolate amidohydrolase, EC 3.5.1.10
   H2O + 10-Formyltetrahydrofolate -> Formate + H+ + Tetrahydrofolate  (cytosol)
   Genes: peg.1219

11. glycine synthase, EC 2.1.2.10
   NAD + Glycine + Tetrahydrofolate -> NADH + CO2 + NH3 + 5-10-Methylenetetrahydrofolate  (cytosol)
   Genes: ((peg.2856andpeg.2855)andpeg.2857)andpeg.116

12. hydrogen-peroxide:hydrogen-peroxide oxidoreductase, EC 1.11.1.21, 1.11.1.6
   2 H2O2 -> 2 H2O + O2  (cytosol)
   Genes: peg.1715orpeg.3861

Genes: peg.3320, peg.504, peg.3009andpeg.3010, peg.3924, peg.1403, peg.2856andpeg.2855, andpeg.2857, andpeg.116, peg.1219, peg.3070orpeg.505, peg.503, peg.1018orpeg.3485, peg.3485orpeg.1018, peg.1715orpeg.3861